Pathway: Fatty acid metabolism - Defluviitoga tunisiensis
KEGG pathway dtn01212
Organism: Defluviitoga tunisiensis (Prokaryotes > Bacteria > Thermotogota > Defluviitoga)
The steps and any description are KEGG's general ones. This genome's genes are matched to them by orthology.
Class: Pathway map

## Fatty acid biosynthesis, elongation (module M00083, complete in this genome)
(1) Acetyl-[acyl-carrier protein] + Malonyl-[acyl-carrier protein] => Acetoacetyl-[acp]. Acetyl-[acyl-carrier protein] + Malonyl-[acyl-carrier protein] <=> Acetoacetyl-[acp] + CO2 + Acyl-carrier protein (R04355, EC 2.3.1.179). Catalysed by 3-oxoacyl-[acyl-carrier-protein] synthase II: fabF (DTL3_0523).
(2) Acetoacetyl-[acp] => (3R)-3-Hydroxybutanoyl-[acyl-carrier protein]. (3R)-3-Hydroxybutanoyl-[acyl-carrier protein] + NADP+ <=> Acetoacetyl-[acp] + NADPH + H+ (R04533, EC 1.1.1.100). Catalysed by 3-oxoacyl-[acyl-carrier protein] reductase: fabG (DTL3_0528).
(3) (3R)-3-Hydroxybutanoyl-[acyl-carrier protein] => But-2-enoyl-[acyl-carrier protein]. (3R)-3-Hydroxybutanoyl-[acyl-carrier protein] <=> But-2-enoyl-[acyl-carrier protein] + H2O (R04428, EC 4.2.1.59). Catalysed by 3-hydroxyacyl-[acyl-carrier-protein] dehydratase: fabZ (DTL3_0525).
(4) But-2-enoyl-[acyl-carrier protein] => Butyryl-[acp]. Butyryl-[acp] + NAD+ <=> But-2-enoyl-[acyl-carrier protein] + NADH + H+ (R04429, EC 1.3.1.9). Catalysed by enoyl-[acyl-carrier protein] reductase II: DTL3_0526.
(5) Butyryl-[acp] + Malonyl-[acyl-carrier protein] => 3-Oxohexanoyl-[acp]. Butyryl-[acp] + Malonyl-[acyl-carrier protein] <=> 3-Oxohexanoyl-[acp] + CO2 + Acyl-carrier protein (R04952, EC 2.3.1.179). Catalysed by 3-oxoacyl-[acyl-carrier-protein] synthase II: fabF.
(6) 3-Oxohexanoyl-[acp] => (3R)-3-Hydroxyhexanoyl-[acyl-carrier protein]. (3R)-3-Hydroxyhexanoyl-[acyl-carrier protein] + NADP+ <=> 3-Oxohexanoyl-[acp] + NADPH + H+ (R04953, EC 1.1.1.100). Catalysed by 3-oxoacyl-[acyl-carrier protein] reductase: fabG.
(7) (3R)-3-Hydroxyhexanoyl-[acyl-carrier protein] => trans-Hex-2-enoyl-[acp]. (3R)-3-Hydroxyhexanoyl-[acyl-carrier protein] <=> trans-Hex-2-enoyl-[acp] + H2O (R04954, EC 4.2.1.59). Catalysed by 3-hydroxyacyl-[acyl-carrier-protein] dehydratase: fabZ.
(8) trans-Hex-2-enoyl-[acp] => Hexanoyl-[acp]. Hexanoyl-[acp] + NAD+ <=> trans-Hex-2-enoyl-[acp] + NADH + H+ (R04955, EC 1.3.1.9). Catalysed by enoyl-[acyl-carrier protein] reductase II: DTL3_0526.
(9) Hexanoyl-[acp] + Malonyl-[acyl-carrier protein] => 3-Oxooctanoyl-[acp]. Hexanoyl-[acp] + Malonyl-[acyl-carrier protein] <=> 3-Oxooctanoyl-[acp] + CO2 + Acyl-carrier protein (R04957, EC 2.3.1.179). Catalysed by 3-oxoacyl-[acyl-carrier-protein] synthase II: fabF.
(10) 3-Oxooctanoyl-[acp] => (3R)-3-Hydroxyoctanoyl-[acyl-carrier protein]. (3R)-3-Hydroxyoctanoyl-[acyl-carrier protein] + NADP+ <=> 3-Oxooctanoyl-[acp] + NADPH + H+ (R04536, EC 1.1.1.100). Catalysed by 3-oxoacyl-[acyl-carrier protein] reductase: fabG.
(11) (3R)-3-Hydroxyoctanoyl-[acyl-carrier protein] => trans-Oct-2-enoyl-[acp]. (3R)-3-Hydroxyoctanoyl-[acyl-carrier protein] <=> trans-Oct-2-enoyl-[acp] + H2O (R04537, EC 4.2.1.59). Catalysed by 3-hydroxyacyl-[acyl-carrier-protein] dehydratase: fabZ.
(12) trans-Oct-2-enoyl-[acp] => Octanoyl-[acp]. Octanoyl-[acp] + NAD+ <=> trans-Oct-2-enoyl-[acp] + NADH + H+ (R04958, EC 1.3.1.9). Catalysed by enoyl-[acyl-carrier protein] reductase II: DTL3_0526.
(13) Octanoyl-[acp] + Malonyl-[acyl-carrier protein] => 3-Oxodecanoyl-[acp]. Octanoyl-[acp] + Malonyl-[acyl-carrier protein] <=> 3-Oxodecanoyl-[acp] + CO2 + Acyl-carrier protein (R04960, EC 2.3.1.179). Catalysed by 3-oxoacyl-[acyl-carrier-protein] synthase II: fabF.
(14) 3-Oxodecanoyl-[acp] => (3R)-3-Hydroxydecanoyl-[acyl-carrier protein]. (3R)-3-Hydroxydecanoyl-[acyl-carrier protein] + NADP+ <=> 3-Oxodecanoyl-[acp] + NADPH (R04534, EC 1.1.1.100). Catalysed by 3-oxoacyl-[acyl-carrier protein] reductase: fabG.
(15) (3R)-3-Hydroxydecanoyl-[acyl-carrier protein] => trans-Dec-2-enoyl-[acp]. (3R)-3-Hydroxydecanoyl-[acyl-carrier protein] <=> trans-Dec-2-enoyl-[acp] + H2O (R04535, EC 4.2.1.59). Catalysed by 3-hydroxyacyl-[acyl-carrier-protein] dehydratase: fabZ.
(16) trans-Dec-2-enoyl-[acp] => Decanoyl-[acp]. Decanoyl-[acp] + NAD+ <=> trans-Dec-2-enoyl-[acp] + NADH + H+ (R04961, EC 1.3.1.9). Catalysed by enoyl-[acyl-carrier protein] reductase II: DTL3_0526.
(17) Decanoyl-[acp] + Malonyl-[acyl-carrier protein] => 3-Oxododecanoyl-[acp]. Decanoyl-[acp] + Malonyl-[acyl-carrier protein] <=> 3-Oxododecanoyl-[acp] + CO2 + Acyl-carrier protein (R04963, EC 2.3.1.179). Catalysed by 3-oxoacyl-[acyl-carrier-protein] synthase II: fabF.
(18) 3-Oxododecanoyl-[acp] => (3R)-3-Hydroxydodecanoyl-[acyl-carrier protein]. (3R)-3-Hydroxydodecanoyl-[acyl-carrier protein] + NADP+ <=> 3-Oxododecanoyl-[acp] + NADPH + H+ (R04964, EC 1.1.1.100). Catalysed by 3-oxoacyl-[acyl-carrier protein] reductase: fabG.
(19) (3R)-3-Hydroxydodecanoyl-[acyl-carrier protein] => trans-Dodec-2-enoyl-[acp]. (3R)-3-Hydroxydodecanoyl-[acyl-carrier protein] <=> trans-Dodec-2-enoyl-[acp] + H2O (R04965, EC 4.2.1.59). Catalysed by 3-hydroxyacyl-[acyl-carrier-protein] dehydratase: fabZ.
(20) trans-Dodec-2-enoyl-[acp] => Dodecanoyl-[acyl-carrier protein]. Dodecanoyl-[acyl-carrier protein] + NAD+ <=> trans-Dodec-2-enoyl-[acp] + NADH + H+ (R04724, EC 1.3.1.9). Catalysed by enoyl-[acyl-carrier protein] reductase II: DTL3_0526.
(21) Dodecanoyl-[acyl-carrier protein] + Malonyl-[acyl-carrier protein] => 3-Oxotetradecanoyl-[acp]. Dodecanoyl-[acyl-carrier protein] + Malonyl-[acyl-carrier protein] <=> 3-Oxotetradecanoyl-[acp] + CO2 + Acyl-carrier protein (R04726, EC 2.3.1.179). Catalysed by 3-oxoacyl-[acyl-carrier-protein] synthase II: fabF.
(22) 3-Oxotetradecanoyl-[acp] => (3R)-3-Hydroxytetradecanoyl-[acyl-carrier protein]. (3R)-3-Hydroxytetradecanoyl-[acyl-carrier protein] + NADP+ <=> 3-Oxotetradecanoyl-[acp] + NADPH + H+ (R04566, EC 1.1.1.100). Catalysed by 3-oxoacyl-[acyl-carrier protein] reductase: fabG.
(23) (3R)-3-Hydroxytetradecanoyl-[acyl-carrier protein] => trans-Tetradec-2-enoyl-[acp]. (3R)-3-Hydroxytetradecanoyl-[acyl-carrier protein] <=> trans-Tetradec-2-enoyl-[acp] + H2O (R04568, EC 4.2.1.59). Catalysed by 3-hydroxyacyl-[acyl-carrier-protein] dehydratase: fabZ.
(24) trans-Tetradec-2-enoyl-[acp] => Tetradecanoyl-[acp]. Tetradecanoyl-[acp] + NAD+ <=> trans-Tetradec-2-enoyl-[acp] + NADH + H+ (R04966, EC 1.3.1.9). Catalysed by enoyl-[acyl-carrier protein] reductase II: DTL3_0526.
(25) Tetradecanoyl-[acp] + Malonyl-[acyl-carrier protein] => 3-Oxohexadecanoyl-[acp]. Tetradecanoyl-[acp] + Malonyl-[acyl-carrier protein] <=> 3-Oxohexadecanoyl-[acp] + CO2 + Acyl-carrier protein (R04968, EC 2.3.1.179). Catalysed by 3-oxoacyl-[acyl-carrier-protein] synthase II: fabF.
(26) 3-Oxohexadecanoyl-[acp] => (3R)-3-Hydroxypalmitoyl-[acyl-carrier protein]. (3R)-3-Hydroxypalmitoyl-[acyl-carrier protein] + NADP+ <=> 3-Oxohexadecanoyl-[acp] + NADPH + H+ (R04543, EC 1.1.1.100). Catalysed by 3-oxoacyl-[acyl-carrier protein] reductase: fabG.
(27) (3R)-3-Hydroxypalmitoyl-[acyl-carrier protein] => trans-Hexadec-2-enoyl-[acp]. (3R)-3-Hydroxypalmitoyl-[acyl-carrier protein] <=> trans-Hexadec-2-enoyl-[acp] + H2O (R04544, EC 4.2.1.59). Catalysed by 3-hydroxyacyl-[acyl-carrier-protein] dehydratase: fabZ.
(28) trans-Hexadec-2-enoyl-[acp] => Hexadecanoyl-[acp]. Hexadecanoyl-[acp] + NAD+ <=> trans-Hexadec-2-enoyl-[acp] + NADH + H+ (R04969, EC 1.3.1.9). Catalysed by enoyl-[acyl-carrier protein] reductase II: DTL3_0526.

## Further reactions
* Malonyl-CoA => Malonyl-[acyl-carrier protein]. Malonyl-CoA + Acyl-carrier protein <=> CoA + Malonyl-[acyl-carrier protein] (R01626, EC 2.3.1.39). Catalysed by [acyl-carrier-protein] S-malonyltransferase: fabD (DTL3_0527).
* Hexadecanoyl-[acp] => 3-Oxostearoyl-[acp]. Hexadecanoyl-[acp] + Malonyl-[acyl-carrier protein] <=> 3-Oxostearoyl-[acp] + Acyl-carrier protein + CO2 (R07762, EC 2.3.1.179). Catalysed by 3-oxoacyl-[acyl-carrier-protein] synthase II: fabF.
* 3-Oxostearoyl-[acp] => (3R)-3-Hydroxyoctadecanoyl-[acyl-carrier protein]. 3-Oxostearoyl-[acp] + NADPH + H+ <=> (3R)-3-Hydroxyoctadecanoyl-[acyl-carrier protein] + NADP+ (R07763, EC 1.1.1.100). Catalysed by 3-oxoacyl-[acyl-carrier protein] reductase: fabG.
* (3R)-3-Hydroxyoctadecanoyl-[acyl-carrier protein] => (2E)-Octadecenoyl-[acp]. (3R)-3-Hydroxyoctadecanoyl-[acyl-carrier protein] <=> (2E)-Octadecenoyl-[acp] + H2O (R07764, EC 2.3.1.-, 4.2.1.-). Catalysed by 3-hydroxyacyl-[acyl-carrier-protein] dehydratase: fabZ.
* (2E)-Octadecenoyl-[acp] => Octadecanoyl-[acyl-carrier protein]. (2E)-Octadecenoyl-[acp] + NADH + H+ <=> Octadecanoyl-[acyl-carrier protein] + NAD+ (R07765, EC 1.3.1.9). Catalysed by enoyl-[acyl-carrier protein] reductase II: DTL3_0526.

## Modules complete in this genome
* Fatty acid biosynthesis, elongation (M00083)
